One subsystem of 32019.101 (emmamglass/PATHGENN), a genome-scale metabolic model of Campylobacter fetus subsp. fetus: 3 reactions and 2 genes.
The model file names no subsystems; reactions are grouped by the subsystem or pathway that their identifiers have in BiGG, VMH, KEGG or MetaCyc, so a group may be only a fragment of its pathway.
Gene identifiers with a prefix, such as fat:DVK85_08255, appear to be sequence matches in KEGG and can belong to other species.

- 5-Hydroxyferuloyl-CoA + S-Adenosyl-L-methionine <=> Sinapoyl-CoA + S-Adenosyl-homocysteine + H+ in the cytosol. S-Adenosyl-L-Methionine:Caffeoyl-Coa 3-O-Methyltransferase (EC 2.1.1.104), encoded by fat:DVK85_08255.
- 4-Coumarate + H+ => 4-Vinylphenol + CO2 in the cytosol. phenylacrylic acid decarboxylase (EC 4.1.1.-), encoded by cff:CFF8240_1662.
- Caffeate + H+ => 3,4-Dihydroxystyrene + CO2 in the cytosol. rxn02415 (EC 4.1.1.-), encoded by cff:CFF8240_1662.

Subsystem: Phenylpropanoid biosynthesis